One subsystem of 1953132.0 (lanl/friendlyNets), a genome-scale metabolic model of Armatimonadetes bacterium UBA5352: 24 reactions and 8 genes.
The model file names no subsystems; reactions are grouped by the subsystem or pathway that their identifiers have in BiGG, VMH, KEGG or MetaCyc, so a group may be only a fragment of its pathway.

1. (3R)-3-Hydroxybutanoyl-[acyl-carrier-protein] hydro-lyase, EC 2.3.1.85, 2.3.1.86, 4.2.1.58
   (R)-3-Hydroxyoctanoyl-[acyl-carrier protein] <=> (2E)-Octenoyl-[acp] + H2O  (cytosol)
   Genes: MCX8052806.1 or MCX8053569.1

2. (3R)-3-Hydroxybutanoyl-[acyl-carrier-protein] hydro-lyase, EC 4.2.1.58
   (R)-3-Hydroxybutanoyl-[acyl-carrier protein] <=> But-2-enoyl-[acyl-carrier protein] + H2O  (cytosol)
   Genes: MCX8052806.1 or MCX8053569.1

3. [Acyl-carrier-protein] acetyltransferase
   hexadecanoyl-acp + CoA + H+ <=> Palmitoyl-CoA + ACP  (cytosol)
   Genes: MCX8052754.1

4. Malonyl-CoA:[acyl-carrier-protein] S-malonyltransferase, EC 2.3.1.39, 2.3.1.85, 2.3.1.86
   H+ + Malonyl-CoA + ACP <=> CoA + Malonyl-acyl-carrierprotein-  (cytosol)
   Genes: MCX8052756.1 or MCX8052754.1

5. butyryl-[acyl-carrier protein]:malonyl-[acyl-carrier-protein] C-acyltransferase (decarboxylating), EC 2.3.1.179, 2.3.1.180, 2.3.1.41
   Butyryl-ACP + Malonyl-acyl-carrierprotein- => 3-Oxohexanoyl-[acp] + CO2 + ACP  (cytosol)
   Genes: MCX8052757.1

6. (3R)-3-Hydroxyhexanoyl-[acyl-carrier-protein]:NADP+ oxidoreductase, EC 1.1.1.100, 2.3.1.85, 2.3.1.86
   D-3-Hydroxyhexanoyl-[acp] + NADP <=> NADPH + 3-Oxohexanoyl-[acp]  (cytosol)
   Genes: MCX8052755.1

7. acetyl-CoA:[acyl-carrier-protein] S-acetyltransferase, EC 2.3.1.179, 2.3.1.180, 2.3.1.38
   Acetyl-CoA + ACP <=> CoA + Acetyl-ACP  (cytosol)
   Genes: MCX8052756.1

8. Acyl-[acyl-carrier-protein]:malonyl-[acyl-carrier-protein] C-acyltransferase (decarboxylating), EC 2.3.1.179, 2.3.1.180, 2.3.1.41
   Acetyl-ACP + Malonyl-acyl-carrierprotein- => CO2 + Acetoacetyl-ACP + ACP  (cytosol)
   Genes: MCX8052757.1

9. (3R)-3-Hydroxybutanoyl-[acyl-carrier protein]:NADP+ oxidoreductase, EC 1.1.1.100, 2.3.1.85, 2.3.1.86
   NADP + (R)-3-Hydroxybutanoyl-[acyl-carrier protein] <=> NADPH + Acetoacetyl-ACP  (cytosol)
   Genes: MCX8052755.1

10. hexanoyl-[acyl-carrier protein]:malonyl-[acyl-carrier-protein] C-acyltransferase (decarboxylating), EC 2.3.1.179, 2.3.1.180, 2.3.1.41
   Hexanoyl-ACP + H+ + Malonyl-acyl-carrierprotein- => 3-oxooctanoyl-acp + CO2 + ACP  (cytosol)
   Genes: MCX8052757.1

11. (3R)-3-Hydroxyoctanoyl-[acyl-carrier-protein]:NADP+ oxidoreductase, EC 1.1.1.100, 2.3.1.85, 2.3.1.86
   NADP + (R)-3-Hydroxyoctanoyl-[acyl-carrier protein] <=> NADPH + H+ + 3-oxooctanoyl-acp  (cytosol)
   Genes: MCX8052755.1

12. FabH, EC 2.3.1.180
   Acetyl-CoA + Malonyl-acyl-carrierprotein- => Acetoacetyl-ACP + CoA + CO2  (cytosol)
   Genes: MCX8052753.1

13. Decanoyl-[acyl-carrier protein]:malonyl-[acyl-carrier-protein] C-acyltransferase (decarboxylating), EC 2.3.1.179, 2.3.1.180, 2.3.1.41
   Decanoyl-ACP + Malonyl-acyl-carrierprotein- => 3-oxododecanoyl-acp + CO2 + ACP  (cytosol)
   Genes: MCX8052757.1

14. (3R)-3-Hydroxydodecanoyl-[acyl-carrier-protein]:NADP+ oxidoreductase, EC 1.1.1.100, 2.3.1.85, 2.3.1.86
   D-3-Hydroxydodecanoyl-[acp] + NADP <=> NADPH + 3-oxododecanoyl-acp  (cytosol)
   Genes: MCX8052755.1

15. dodecanoyl-[acyl-carrier-protein]:malonyl-[acyl-carrier-protein] C-acyltransferase (decarboxylating), EC 2.3.1.179, 2.3.1.180, 2.3.1.41
   Dodecanoyl-ACP + Malonyl-acyl-carrierprotein- => 3-oxotetradecanoyl-acp + CO2 + ACP  (cytosol)
   Genes: MCX8052757.1

16. (3R)-3-Hydroxytetradecanoyl-[acyl-carrier-protein]:NADP+ oxidoreductase, EC 1.1.1.100, 2.3.1.85, 2.3.1.86
   NADP + HMA <=> NADPH + 3-oxotetradecanoyl-acp  (cytosol)
   Genes: MCX8052755.1

17. Tetradecanoyl-[acyl-carrier protein]:malonyl-[acyl-carrier-protein] C-acyltransferase (decarboxylating), EC 2.3.1.179, 2.3.1.180, 2.3.1.41
   Myristoyl-ACP + Malonyl-acyl-carrierprotein- => CO2 + 3-oxohexadecanoyl-acp + ACP  (cytosol)
   Genes: MCX8052757.1

18. (3R)-3-Hydroxypalmitoyl-[acyl-carrier-protein]:NADP+ oxidoreductase, EC 1.1.1.100, 2.3.1.85, 2.3.1.86
   R-3-hydroxypalmitoyl-acyl-carrierprotein- + NADP <=> 3-oxohexadecanoyl-acp + NADPH  (cytosol)
   Genes: MCX8052755.1

19. Octanoyl-[acyl-carrier protein]:malonyl-[acyl-carrier-protein] C-acyltransferase (decarboxylating), EC 2.3.1.179, 2.3.1.180, 2.3.1.41
   Octanoyl-ACP + Malonyl-acyl-carrierprotein- => CO2 + 3-oxodecanoyl-acp + ACP  (cytosol)
   Genes: MCX8052757.1

20. (3R)-3-Hydroxydecanoyl-[acyl-carrier-protein]:NADP+ oxidoreductase, EC 1.1.1.100, 2.3.1.85, 2.3.1.86
   (R)-3-Hydroxydecanoyl-[acyl-carrier protein] + NADP <=> 3-oxodecanoyl-acp + NADPH + H+  (cytosol)
   Genes: MCX8052755.1

21. (3R)-3-Hydroxybutanoyl-[acyl-carrier-protein] hydro-lyase, EC 2.3.1.85, 2.3.1.86, 4.2.1.58
   D-3-Hydroxyhexanoyl-[acp] <=> (2E)-Hexenoyl-[acp] + H2O  (cytosol)
   Genes: MCX8052806.1 or MCX8053569.1

22. (3R)-3-Hydroxybutanoyl-[acyl-carrier-protein] hydro-lyase, EC 2.3.1.85, 2.3.1.86, 4.2.1.58
   D-3-Hydroxydodecanoyl-[acp] <=> (2E)-Dodecenoyl-[acp] + H2O  (cytosol)
   Genes: MCX8052806.1 or MCX8053569.1

23. Acetyl-CoA:carbon-dioxide ligase (ADP-forming), EC 6.4.1.2
   ATP + Acetyl-CoA + H2CO3 => ADP + Phosphate + H+ + Malonyl-CoA  (cytosol)
   Genes: MCX8053571.1

24. (3R)-3-Hydroxypalmitoyl-[acyl-carrier-protein] hydro-lyase, EC 2.3.1.85, 2.3.1.86, 4.2.1.61
   R-3-hydroxypalmitoyl-acyl-carrierprotein- <=> (2E)-Hexadecenoyl-[acp] + H2O  (cytosol)
   Genes: MCX8052806.1 or MCX8053569.1

Genes: MCX8052806.1, MCX8053569.1, MCX8052757.1, MCX8052753.1, MCX8052754.1, MCX8052755.1, MCX8052756.1, MCX8053571.1

Subsystem: Fatty acid biosynthesis